Amino Acid Metabolism in an organism or community that the file does not name
Subsystem of bg11-EX_photon_e478.046-treatment_6h_39Context_Model (extrevaro/e-merlin), a genome-scale metabolic model of an organism or community that the file does not name. It holds 3 reactions and 3 genes.
The model file names no subsystems; reactions are grouped by the subsystem or pathway that their identifiers have in BiGG, VMH, KEGG or MetaCyc, so a group may be only a fragment of its pathway.

- H+ + Nicotinamide adenine dinucleotide - reduced + Pyruvate + Ammonium -> H2O + Nicotinamide adenine dinucleotide + L-Alanine in the cytosol. L-alanine dehydrogenase (EC 1.4.1.1), encoded by SGL_RS02960.
- H2O + Nicotinamide adenine dinucleotide + L-Glutamate 5-semialdehyde -> 2 H+ + Nicotinamide adenine dinucleotide - reduced + L-Glutamate in the cytosol. PUTA3 (EC 1.2.1.88, 1.5.1.12), encoded by SGL_RS11170.
- L-Glutamate + N2-Acetyl-L-ornithine <-> N-Acetyl-L-glutamate + Ornithine in the cytosol. Ornithine transacetylase (EC 2.3.1.35), encoded by SGL_RS10330.

Genes: SGL_RS02960, SGL_RS11170, SGL_RS10330